Biosynthesis of secondary metabolites - Corynebacterium kalinowskii (part 2 of 2)
KEGG pathway ckw01110
Organism: Corynebacterium kalinowskii (Prokaryotes > Bacteria > Actinomycetota > Corynebacterium)
Derived from the reference map by orthology, which does not show that the pathway is active here.

## Further reactions
* L-Arogenate <=> L-Phenylalanine. L-Arogenate <=> L-Phenylalanine + H2O + CO2 (R00691, EC 4.2.1.51). Catalysed by prephenate dehydratase: pheA.
* trans,trans-Farnesyl diphosphate <=> di-trans,poly-cis-Undecaprenyl diphosphate. trans,trans-Farnesyl diphosphate + 8 Isopentenyl diphosphate <=> di-trans,poly-cis-Undecaprenyl diphosphate + 8 Diphosphate (R06447, EC 2.5.1.31). Catalysed by undecaprenyl diphosphate synthase: uppS (CKALI_03600).
* Acetyl-CoA <=> Malonyl-CoA. ATP + Acetyl-CoA + HCO3- <=> ADP + Orthophosphate + Malonyl-CoA (R00742, EC 6.4.1.2). Catalysed by acetyl-CoA/propionyl-CoA/long-chain acyl-CoA carboxylase, biotin carboxylase, biotin carboxyl carrier protein: accC (CKALI_09425).
* Acetate <=> Acetyl-CoA. ATP + Acetate + CoA <=> AMP + Diphosphate + Acetyl-CoA (R00235, EC 6.2.1.1). Catalysed by acetyl-CoA synthetase: acsA (CKALI_01240).
* Acetaldehyde <=> Acetate. Acetaldehyde + NADP+ + H2O <=> Acetate + NADPH + H+ (R00711, EC 1.2.1.-). Catalysed by aldehyde dehydrogenase: aldB (CKALI_01390).
* Malonyl-CoA <=> Dodecanoyl-[acyl-carrier protein]. Malonyl-CoA + Acetyl-CoA <=> Dodecanoyl-[acyl-carrier protein] (R11671). Catalysed by 3-oxoacyl-[acyl-carrier protein] reductase: fabG3 (CKALI_07200).
* Pyruvate <=> Phosphoenolpyruvate. ATP + Pyruvate <=> ADP + Phosphoenolpyruvate (R00200, EC 2.7.1.40). Catalysed by pyruvate kinase: pyk1 (CKALI_07330), pyk2 (CKALI_11545).
* Pyruvate <=> Acetyl-CoA. Pyruvate + CoA + NAD+ <=> Acetyl-CoA + CO2 + NADH + H+ (R00209, EC 1.2.1.104). Catalysed by pyruvate dehydrogenase E1 component: aceE (CKALI_03790); dihydrolipoyl dehydrogenase: lpd; pyruvate dehydrogenase E2 component (dihydrolipoyllysine-residue acetyltransferase): aceF (CKALI_03995).
* Oxaloacetate <=> Phosphoenolpyruvate. GTP + Oxaloacetate <=> GDP + Phosphoenolpyruvate + CO2 (R00431, EC 4.1.1.32). Catalysed by phosphoenolpyruvate carboxykinase (GTP): pckG (CKALI_01155).
* Oxaloacetate <=> Phosphoenolpyruvate. ITP + Oxaloacetate <=> IDP + Phosphoenolpyruvate + CO2 (R00726, EC 4.1.1.32). Catalysed by phosphoenolpyruvate carboxykinase (GTP): pckG.
* L-Tyrosine <=> 3-(4-Hydroxyphenyl)pyruvate. L-Tyrosine + 2-Oxoglutarate <=> 3-(4-Hydroxyphenyl)pyruvate + L-Glutamate (R00734, EC 2.6.1.9). Catalysed by histidinol-phosphate aminotransferase: cobD, hisC, pat.
* all-trans-Neurosporene <=> beta-Zeacarotene (R04801, EC 5.5.1.19). Catalysed by lycopene beta-cyclase: CKALI_05935.
* Isopentenyl diphosphate + Geranyl diphosphate <=> 2-cis,6-trans-Farnesyl diphosphate. Geranyl diphosphate + Isopentenyl diphosphate <=> 2-cis,6-trans-Farnesyl diphosphate + Diphosphate (R08528, EC 2.5.1.68). Catalysed by short-chain Z-isoprenyl diphosphate synthase: CKALI_07985.
* Dimethylallyl diphosphate <=> tRNA containing 6-isopentenyladenosine. Dimethylallyl diphosphate + tRNA adenine <=> Diphosphate + tRNA containing 6-isopentenyladenosine (R01122, EC 2.5.1.75). Catalysed by tRNA dimethylallyltransferase: miaA (CKALI_06770).
* Dimethylallyl diphosphate <=> 1-Hydroxy-2-methyl-2-butenyl 4-diphosphate. Dimethylallyl diphosphate + 2 Oxidized ferredoxin + H2O <=> 1-Hydroxy-2-methyl-2-butenyl 4-diphosphate + 2 Reduced ferredoxin + 2 H+ (R08210, EC 1.17.7.4). Catalysed by 4-hydroxy-3-methylbut-2-en-1-yl diphosphate reductase: ispH.
* 2,3-Dihydroxybenzoate <=> Enterochelin. 6 ATP + 3 2,3-Dihydroxybenzoate + 3 L-Serine <=> Enterochelin + 6 AMP + 6 Diphosphate (R07644, EC 6.3.2.14). Catalysed by enterobactin synthetase component D / holo-[acyl-carrier protein] synthase: npt (CKALI_06935).
* L-Valine <=> 3-Methyl-2-oxobutanoic acid. L-Valine + Pyruvate <=> 3-Methyl-2-oxobutanoic acid + L-Alanine (R01215, EC 2.6.1.66). Catalysed by alanine-synthesizing transaminase: alaA (CKALI_01330).
* 2-Oxoglutarate <=> Succinyl-CoA. 2-Oxoglutarate + CoA + NAD+ <=> Succinyl-CoA + CO2 + NADH + H+ (R08549, EC 1.2.1.105). Catalysed by dihydrolipoyl dehydrogenase: lpd; multifunctional 2-oxoglutarate metabolism enzyme: odhA (CKALI_04280).
* L-Glutamate <=> L-Glutamyl 5-phosphate. ATP + L-Glutamate <=> ADP + L-Glutamyl 5-phosphate (R00239, EC 2.7.2.11). Catalysed by glutamate 5-kinase: proB (CKALI_03030).
* L-Glutamate <=> N-Acetyl-L-glutamate. Acetyl-CoA + L-Glutamate <=> CoA + N-Acetyl-L-glutamate (R00259, EC 2.3.1.1). Catalysed by glutamate N-acetyltransferase / amino-acid N-acetyltransferase: argJ (CKALI_05170); N-acetylglutamate synthase: mshD1 (CKALI_01625).
* N-Acetyl-L-glutamate <=> N-Acetyl-L-glutamate 5-phosphate. ATP + N-Acetyl-L-glutamate <=> ADP + N-Acetyl-L-glutamate 5-phosphate (R02649, EC 2.7.2.8). Catalysed by acetylglutamate kinase: argB (CKALI_05175).
* Uroporphyrinogen I <=> Coproporphyrinogen I. Uroporphyrinogen I <=> Coproporphyrinogen I + 4 CO2 (R04972, EC 4.1.1.37). Catalysed by uroporphyrinogen decarboxylase: hemE.
* Coproporphyrinogen III <=> Coproporphyrin III. Coproporphyrinogen III + 3 Oxygen <=> Coproporphyrin III + 3 Hydrogen peroxide (R04178, EC 1.3.3.15). Catalysed by protoporphyrinogen/coproporphyrinogen III oxidase: hemY.
* Protoporphyrin <=> Magnesium protoporphyrin. ATP + Protoporphyrin + Magnesium cation + H2O <=> ADP + Orthophosphate + Magnesium protoporphyrin + 2 H+ (R03877, EC 6.6.1.1). Catalysed by magnesium chelatase subunit I: bchI (CKALI_07045).
* Heme <=> Heme O. Heme + H2O + trans,trans-Farnesyl diphosphate <=> Heme O + Diphosphate (R07411, EC 2.5.1.141). Catalysed by heme o synthase: ctaB (CKALI_06005).
* Heme O <=> Heme A. Heme O + H2O + 2 Acceptor <=> Heme A + 2 Reduced acceptor (R07412, EC 1.17.99.9). Catalysed by heme a synthase: ctaA (CKALI_05995).
* 3-Phospho-D-glycerate <=> 3-Phospho-D-glyceroyl phosphate. ATP + 3-Phospho-D-glycerate <=> ADP + 3-Phospho-D-glyceroyl phosphate (R01512, EC 2.7.2.3). Catalysed by phosphoglycerate kinase: pgk (CKALI_06050).
* 3-Phospho-D-glycerate <=> 3-Phosphonooxypyruvate. 3-Phospho-D-glycerate + NAD+ <=> 3-Phosphonooxypyruvate + NADH + H+ (R01513, EC 1.1.1.95). Catalysed by D-3-phosphoglycerate dehydrogenase / 2-oxoglutarate reductase: serA (CKALI_04825).
* L-Serine <=> Pyruvate. L-Serine <=> Pyruvate + Ammonia (R00220, EC 4.3.1.17, 4.3.1.19). Catalysed by L-serine dehydratase: sdaB (CKALI_06310); threonine dehydratase: ilvA (CKALI_07500).
* L-Serine <=> O-Phospho-L-serine. O-Phospho-L-serine + H2O <=> L-Serine + Orthophosphate (R00582, EC 3.1.3.3). Catalysed by phosphoserine phosphatase: serB1 (CKALI_02480).
* O-Phospho-L-serine <=> 3-Phosphonooxypyruvate. O-Phospho-L-serine + 2-Oxoglutarate <=> 3-Phosphonooxypyruvate + L-Glutamate (R04173, EC 2.6.1.52). Catalysed by phosphoserine aminotransferase: serC (CKALI_08710).
* L-Homocysteine <=> L-Methionine. 5-Methyltetrahydrofolate + L-Homocysteine <=> Tetrahydrofolate + L-Methionine (R00946, EC 2.1.1.13). Catalysed by 5-methyltetrahydrofolate--homocysteine methyltransferase: metH (CKALI_05750).
* 2-(2'-Methylthio)ethylmalic acid <=> 3-(2'-Methylthio)ethylmalic acid (R08620, EC 4.2.1.170). Catalysed by 3-isopropylmalate/(R)-2-methylmalate dehydratase large subunit: leuC.
* 2-Oxo-5-methylthiopentanoic acid <=> Homomethionine. 2-Oxo-5-methylthiopentanoic acid + L-Amino acid <=> Homomethionine + 2-Oxo acid (R08622, EC 2.6.1.-). Catalysed by branched-chain amino acid aminotransferase: ilvE.
* D-Glycerate <=> 2-Phospho-D-glycerate. D-Glycerate + ATP <=> 2-Phospho-D-glycerate + ADP (R08572, EC 2.7.1.165). Catalysed by glycerate 2-kinase: garK (CKALI_07300).
* 2-Phospho-D-glycerate <=> Phosphoenolpyruvate. 2-Phospho-D-glycerate <=> Phosphoenolpyruvate + H2O (R00658, EC 4.2.1.11). Catalysed by enolase 1/2/3: eno (CKALI_08045).
* 2-Phospho-D-glycerate <=> 3-Phospho-D-glycerate (R01518, EC 5.4.2.11). Catalysed by 2,3-bisphosphoglycerate-dependent phosphoglycerate mutase: gpmA (CKALI_10565).
* Ammonia <=> L-Glutamine. L-Glutamine + H2O <=> L-Glutamate + Ammonia (R00256, EC 6.3.5.5). Catalysed by carbamoyl-phosphate synthase large subunit: carB; carbamoyl-phosphate synthase small subunit: carA2.
* L-Proline <=> (S)-1-Pyrroline-5-carboxylate. L-Proline + NAD+ <=> (S)-1-Pyrroline-5-carboxylate + NADH + H+ (R01248, EC 1.5.1.2). Catalysed by pyrroline-5-carboxylate reductase: proC (CKALI_10535).
* L-Proline <=> (S)-1-Pyrroline-5-carboxylate. L-Proline + NADP+ <=> (S)-1-Pyrroline-5-carboxylate + NADPH + H+ (R01251, EC 1.5.1.2). Catalysed by pyrroline-5-carboxylate reductase: proC.
* ATP + Glycerol <=> ADP + sn-Glycerol 3-phosphate (R00847, EC 2.7.1.30). Catalysed by glycerol kinase: glpK (CKALI_09445).
* Links sn-Glycerol 3-phosphate and Glycerol. sn-Glycerol 3-phosphate + H2O <=> Glycerol + Orthophosphate (R00841, EC 3.1.3.21). Catalysed by glycerol-1-phosphatase: yutF (CKALI_05250).
* Phosphatidate <=> CDP-diacylglycerol. CTP + Phosphatidate <=> Diphosphate + CDP-diacylglycerol (R01799, EC 2.7.7.41). Catalysed by phosphatidate cytidylyltransferase: cdsA (CKALI_07115).
* Phosphatidate <=> 1-Acyl-sn-glycerol 3-phosphate. Phosphatidate + CoA <=> 1-Acyl-sn-glycerol 3-phosphate + Acyl-CoA (R02241, EC 2.3.1.51). Catalysed by 1-acyl-sn-glycerol-3-phosphate acyltransferase: plsC2 (CKALI_04095).
* 1,2-Diacyl-sn-glycerol <=> Phosphatidate. ATP + 1,2-Diacyl-sn-glycerol <=> ADP + Phosphatidate (R02240, EC 2.7.1.107). Catalysed by diacylglycerol kinase (ATP): dagK1 (CKALI_06380), dagK2 (CKALI_10070).
* Links Triacylglycerol and 1,2-Diacyl-sn-glycerol. Triacylglycerol + CoA <=> 1,2-Diacyl-sn-glycerol + Acyl-CoA (R02251, EC 2.3.1.20). Catalysed by diacylglycerol O-acyltransferase / trehalose O-mycolyltransferase / mycolyltransferase Ag85: fbpA1 (CKALI_00610), fbpC1 (CKALI_01080).
* ADP <=> ATP. ATP + NDP <=> ADP + Nucleoside triphosphate (R00331, EC 2.7.4.6). Catalysed by nucleoside-diphosphate kinase: ndk (CKALI_03000).
* L-Glutamate 5-semialdehyde <=> L-Glutamyl 5-phosphate. L-Glutamate 5-semialdehyde + Orthophosphate + NADP+ <=> L-Glutamyl 5-phosphate + NADPH + H+ (R03313, EC 1.2.1.41). Catalysed by glutamate-5-semialdehyde dehydrogenase: proA2 (CKALI_03040).
* N-Acetyl-L-glutamate 5-semialdehyde <=> N-Acetyl-L-glutamate 5-phosphate. N-Acetyl-L-glutamate 5-semialdehyde + Orthophosphate + NADP+ <=> N-Acetyl-L-glutamate 5-phosphate + NADPH + H+ (R03443, EC 1.2.1.38). Catalysed by N-acetyl-gamma-glutamyl-phosphate reductase: argC (CKALI_05165).
* S-Adenosylmethioninamine + Putrescine <=> Spermidine. S-Adenosylmethioninamine + Putrescine <=> 5'-Methylthioadenosine + Spermidine (R01920, EC 2.5.1.16). Catalysed by spermidine synthase: speE (CKALI_01745).
* sn-Glycerol 3-phosphate <=> Glycerone phosphate. sn-Glycerol 3-phosphate + NAD+ <=> Glycerone phosphate + NADH + H+ (R00842, EC 1.1.1.94). Catalysed by glycerol-3-phosphate dehydrogenase (NAD(P)+): gpsA (CKALI_04945).
* sn-Glycerol 3-phosphate <=> Glycerone phosphate. sn-Glycerol 3-phosphate + NADP+ <=> Glycerone phosphate + NADPH + H+ (R00844, EC 1.1.1.94). Catalysed by glycerol-3-phosphate dehydrogenase (NAD(P)+): gpsA.
* sn-Glycerol 3-phosphate <=> Glycerone phosphate. sn-Glycerol 3-phosphate + FAD <=> Glycerone phosphate + FADH2 (R00848, EC 1.1.5.3). Catalysed by glycerol-3-phosphate dehydrogenase: glpD (CKALI_10055).
* D-Ribulose 5-phosphate <=> D-Xylulose 5-phosphate (R01529, EC 5.1.3.1). Catalysed by ribulose-phosphate 3-epimerase: rpe (CKALI_06105).
* 2-Polyprenyl-6-methoxy-1,4-benzoquinone <=> 2-Polyprenyl-3-methyl-6-methoxy-1,4-benzoquinone. 2-Polyprenyl-6-methoxy-1,4-benzoquinone + S-Adenosyl-L-methionine <=> 2-Polyprenyl-3-methyl-6-methoxy-1,4-benzoquinone + S-Adenosyl-L-homocysteine (R08774). Catalysed by demethylmenaquinone methyltransferase / 2-methoxy-6-polyprenyl-1,4-benzoquinol methylase: ubiE3.
* D-Fructose 6-phosphate <=> D-Fructose 1,6-bisphosphate. ATP + D-Fructose 6-phosphate <=> ADP + D-Fructose 1,6-bisphosphate (R00756, EC 2.7.1.11). Catalysed by ATP-dependent phosphofructokinase / diphosphate-dependent phosphofructokinase: pfkA (CKALI_04755).
* D-Fructose 1,6-bisphosphate <=> Glycerone phosphate + D-Glyceraldehyde 3-phosphate (R01068, EC 4.1.2.13). Catalysed by fructose-bisphosphate aldolase, class II: fba (CKALI_01480).
* D-Glyceraldehyde 3-phosphate <=> Glycerone phosphate (R01015, EC 5.3.1.1). Catalysed by triosephosphate isomerase (TIM): tpiA (CKALI_06045).
* D-Glyceraldehyde 3-phosphate <=> 3-Phospho-D-glyceroyl phosphate. D-Glyceraldehyde 3-phosphate + Orthophosphate + NAD+ <=> 3-Phospho-D-glyceroyl phosphate + NADH + H+ (R01061, EC 1.2.1.12). Catalysed by glyceraldehyde 3-phosphate dehydrogenase (phosphorylating): gap1 (CKALI_06055), gap2 (CKALI_08155).
* D-Glyceraldehyde 3-phosphate + D-Fructose 6-phosphate <=> D-Erythrose 4-phosphate + D-Xylulose 5-phosphate. D-Fructose 6-phosphate + D-Glyceraldehyde 3-phosphate <=> D-Erythrose 4-phosphate + D-Xylulose 5-phosphate (R01067, EC 2.2.1.1). Catalysed by transketolase: tkt (CKALI_06010).
* D-Glyceraldehyde 3-phosphate + Sedoheptulose 7-phosphate <=> D-Xylulose 5-phosphate + D-Ribose 5-phosphate. Sedoheptulose 7-phosphate + D-Glyceraldehyde 3-phosphate <=> D-Ribose 5-phosphate + D-Xylulose 5-phosphate (R01641, EC 2.2.1.1). Catalysed by transketolase: tkt.
* D-Ribose 5-phosphate <=> 5-Phospho-alpha-D-ribose 1-diphosphate. ATP + D-Ribose 5-phosphate <=> AMP + 5-Phospho-alpha-D-ribose 1-diphosphate (R01049, EC 2.7.6.1). Catalysed by ribose-phosphate pyrophosphokinase: prs (CKALI_08120).
* D-Ribose 5-phosphate <=> D-Ribulose 5-phosphate (R01056, EC 5.3.1.6). Catalysed by ribose 5-phosphate isomerase B: rpiB (CKALI_02895).
* D-Glyceraldehyde 3-phosphate + Sedoheptulose 7-phosphate <=> D-Erythrose 4-phosphate + D-Fructose 6-phosphate. Sedoheptulose 7-phosphate + D-Glyceraldehyde 3-phosphate <=> D-Erythrose 4-phosphate + D-Fructose 6-phosphate (R08575, EC 2.2.1.2). Catalysed by transaldolase: tal (CKALI_06015).
* D-Fructose 6-phosphate <=> D-Fructose 1,6-bisphosphate. D-Fructose 1,6-bisphosphate + H2O <=> D-Fructose 6-phosphate + Orthophosphate (R00762, EC 3.1.3.11). Catalysed by fructose-1,6-bisphosphatase II: glpX (CKALI_07890).
* D-Fructose 6-phosphate <=> D-Fructose 1,6-bisphosphate. Diphosphate + D-Fructose 6-phosphate <=> Orthophosphate + D-Fructose 1,6-bisphosphate (R00764, EC 2.7.1.90). Catalysed by ATP-dependent phosphofructokinase / diphosphate-dependent phosphofructokinase: pfkA.
* 2-Oxoadipate <=> Glutaryl-CoA. 2-Oxoadipate + CoA + NAD+ <=> Glutaryl-CoA + CO2 + NADH + H+ (R01933, EC 1.2.1.-). Catalysed by dihydrolipoyl dehydrogenase: lpd.
* Glutaryl-CoA <=> Crotonoyl-CoA. Glutaryl-CoA + Electron-transferring flavoprotein <=> Crotonoyl-CoA + Reduced electron-transferring flavoprotein + CO2 (R02488, EC 1.3.8.6). Catalysed by glutaryl-CoA dehydrogenase: mmgC (CKALI_01250).
* Indole <=> L-Tryptophan. L-Serine + Indole <=> L-Tryptophan + H2O (R00674, EC 4.2.1.20). Catalysed by tryptophan synthase alpha chain: trpA; tryptophan synthase beta chain: trpB1, trpB2.
* meso-2,6-Diaminoheptanedioate <=> L-2-Amino-6-oxoheptanedioate. meso-2,6-Diaminoheptanedioate + NADP+ + H2O <=> L-2-Amino-6-oxoheptanedioate + Ammonia + NADPH + H+ (R02755, EC 1.4.1.16). Catalysed by diaminopimelate dehydrogenase: ddh (CKALI_01995).
* Propanoyl-CoA <=> (S)-Methylmalonyl-CoA. ATP + Propanoyl-CoA + HCO3- <=> ADP + Orthophosphate + (S)-Methylmalonyl-CoA (R01859, EC 6.4.1.3). Catalysed by acetyl-CoA/propionyl-CoA/long-chain acyl-CoA carboxylase, biotin carboxylase, biotin carboxyl carrier protein: accC; propionyl-CoA/long-chain acyl-CoA carboxylase carboxyl transferase subunit: accD3 (CKALI_09375), accD4 (CKALI_09380).
* Prephenate <=> 3-(4-Hydroxyphenyl)pyruvate. Prephenate + NAD+ <=> 3-(4-Hydroxyphenyl)pyruvate + CO2 + NADH + H+ (R01728, EC 1.3.1.12). Catalysed by prephenate dehydrogenase: CKALI_11185.
* Isocitrate <=> Oxalosuccinate. Isocitrate + NADP+ <=> Oxalosuccinate + NADPH + H+ (R01899, EC 1.1.1.42). Catalysed by isocitrate dehydrogenase: icd (CKALI_09560).
* Oxalosuccinate <=> 2-Oxoglutarate. Oxalosuccinate <=> 2-Oxoglutarate + CO2 (R00268, EC 1.1.1.42). Catalysed by isocitrate dehydrogenase: icd.
* (S)-Malate <=> Oxaloacetate. (S)-Malate + Quinone <=> Oxaloacetate + Hydroquinone (R00361, EC 1.1.5.4). Catalysed by malate dehydrogenase (quinone): mqo (CKALI_07050).
* (S)-Malate <=> Fumarate. (S)-Malate <=> Fumarate + H2O (R01082, EC 4.2.1.2). Catalysed by fumarate hydratase, class II: fumC (CKALI_07895).
* D-Glucose 1-phosphate <=> alpha-D-Glucose 6-phosphate (R00959, EC 5.4.2.2). Catalysed by phosphoglucomutase: pgm (CKALI_02315).
* alpha-D-Glucose 6-phosphate <=> beta-D-Glucose 6-phosphate (R02739, EC 5.3.1.9). Catalysed by glucose-6-phosphate isomerase: pgi (CKALI_08555).
* beta-D-Glucose 6-phosphate <=> D-Glucono-1,5-lactone 6-phosphate. beta-D-Glucose 6-phosphate + NADP+ <=> D-Glucono-1,5-lactone 6-phosphate + NADPH + H+ (R02736, EC 1.1.1.363, 1.1.1.49). Catalysed by glucose-6-phosphate 1-dehydrogenase: zwf (CKALI_06020).
* D-Glucono-1,5-lactone 6-phosphate <=> 6-Phospho-D-gluconate. D-Glucono-1,5-lactone 6-phosphate + H2O <=> 6-Phospho-D-gluconate (R02035, EC 3.1.1.31). Catalysed by 6-phosphogluconolactonase: pgl (CKALI_06030).
* 6-Phospho-D-gluconate <=> D-Ribulose 5-phosphate. 6-Phospho-D-gluconate + NADP+ <=> D-Ribulose 5-phosphate + CO2 + NADPH + H+ (R01528, EC 1.1.1.44). Catalysed by 6-phosphogluconate dehydrogenase: gndA (CKALI_05425).
* 6-Phospho-D-gluconate <=> D-Ribulose 5-phosphate. 6-Phospho-D-gluconate + NAD+ <=> D-Ribulose 5-phosphate + CO2 + NADH + H+ (R10221, EC 1.1.1.343). Catalysed by 6-phosphogluconate dehydrogenase: gndA.
* beta-D-Glucose 6-phosphate <=> D-Glucono-1,5-lactone 6-phosphate. beta-D-Glucose 6-phosphate + NAD+ <=> D-Glucono-1,5-lactone 6-phosphate + NADH + H+ (R10907, EC 1.1.1.363). Catalysed by glucose-6-phosphate 1-dehydrogenase: zwf.
* alpha-D-Glucose 6-phosphate <=> beta-D-Fructose 6-phosphate (R02740, EC 5.3.1.9). Catalysed by glucose-6-phosphate isomerase: pgi.
* alpha-D-Glucose 6-phosphate <=> D-Fructose 6-phosphate (R13199, EC 5.3.1.9). Catalysed by glucose-6-phosphate isomerase: pgi.
* D-Glucose 1-phosphate <=> D-Glucose 6-phosphate (R08639, EC 5.4.2.2). Catalysed by phosphoglucomutase: pgm.
* D-Glucose 6-phosphate <=> D-Glucose. ATP + D-Glucose <=> ADP + D-Glucose 6-phosphate (R00299, EC 2.7.1.2). Catalysed by glucokinase: nagK (CKALI_02640), glkA (CKALI_04090).
* D-Glucose 6-phosphate <=> D-Fructose 6-phosphate (R00771, EC 5.3.1.9). Catalysed by glucose-6-phosphate isomerase: pgi.
* D-Glucose 6-phosphate <=> 1D-myo-Inositol 3-phosphate (R07324, EC 5.5.1.4). Catalysed by myo-inositol-1-phosphate synthase: ino1 (CKALI_11775).
* 1D-myo-Inositol 3-phosphate <=> myo-Inositol. 1D-myo-Inositol 3-phosphate + H2O <=> myo-Inositol + Orthophosphate (R01187, EC 3.1.3.25). Catalysed by myo-inositol-1(or 4)-monophosphatase: suhB1 (CKALI_06610), impA (CKALI_07360).
* Starch <=> D-Glucose 1-phosphate. Starch + Orthophosphate <=> Amylose + D-Glucose 1-phosphate (R02111, EC 2.4.1.1). Catalysed by glycogen phosphorylase: malP (CKALI_07325); 4-alpha-glucanotransferase: malQ (CKALI_03540).
* Starch <=> Maltose + Dextrin. Starch <=> Dextrin + Maltose (R02112, EC 3.2.1.1). Catalysed by maltose alpha-D-glucosyltransferase / alpha-amylase: treS (CKALI_03510).
* Maltodextrin <=> Maltose. Maltodextrin + H2O <=> Maltose (R11262, EC 3.2.1.1). Catalysed by maltose alpha-D-glucosyltransferase / alpha-amylase: treS.
* L-Homoserine <=> O-Succinyl-L-homoserine. Succinyl-CoA + L-Homoserine <=> CoA + O-Succinyl-L-homoserine (R01777, EC 2.3.1.46). Catalysed by homoserine O-acetyltransferase/O-succinyltransferase: metX (CKALI_09610).
* Succinate <=> Fumarate. Quinone + Succinate <=> Hydroquinone + Fumarate (R02164, EC 1.3.5.1). Catalysed by succinate dehydrogenase flavoprotein subunit: frdA (CKALI_10640); succinate dehydrogenase iron-sulfur subunit: frdB (CKALI_10635); succinate dehydrogenase cytochrome b subunit: CKALI_10645.
* Succinate <=> Succinyl-CoA. Succinyl-CoA + Acetate <=> Acetyl-CoA + Succinate (R10343, EC 2.8.3.18). Catalysed by succinyl-CoA:acetate CoA-transferase: cat1 (CKALI_00475), cat2 (CKALI_02170).
* L-Threonine <=> 2-Oxobutanoate. L-Threonine <=> 2-Oxobutanoate + Ammonia (R00996, EC 4.3.1.19). Catalysed by threonine dehydratase: ilvA.
* Fe-coproporphyrin III <=> Coproporphyrin III. Fe-coproporphyrin III + 2 H+ <=> Coproporphyrin III + Fe2+ (R11329, EC 4.99.1.9). Catalysed by protoporphyrin/coproporphyrin ferrochelatase: hemH.
* Aminofructose 6-phosphate <=> Iminoerythrose 4-phosphate. Aminofructose 6-phosphate + D-Ribose 5-phosphate <=> Iminoerythrose 4-phosphate + Sedoheptulose 7-phosphate (R06590, EC 2.2.1.1). Catalysed by transketolase: tkt.
* AMP <=> ADP. ATP + AMP <=> 2 ADP (R00127, EC 2.7.4.3). Catalysed by adenylate kinase: adk (CKALI_09970).
* IMP <=> 1-(5'-Phosphoribosyl)-5-formamido-4-imidazolecarboxamide. IMP + H2O <=> 1-(5'-Phosphoribosyl)-5-formamido-4-imidazolecarboxamide (R01127, EC 3.5.4.10). Catalysed by phosphoribosylaminoimidazolecarboxamide formyltransferase / IMP cyclohydrolase: purH (CKALI_08525).
* IMP <=> Xanthosine 5'-phosphate. IMP + NAD+ + H2O <=> Xanthosine 5'-phosphate + NADH + H+ (R01130, EC 1.1.1.205). Catalysed by IMP dehydrogenase: CKALI_09770, guaB (CKALI_09775).
* Xanthosine 5'-phosphate <=> Xanthine. Xanthosine 5'-phosphate + Diphosphate <=> Xanthine + 5-Phospho-alpha-D-ribose 1-diphosphate (R02142, EC 2.4.2.8). Catalysed by hypoxanthine phosphoribosyltransferase: hpt (CKALI_01770).
* Xanthosine 5'-phosphate <=> Xanthosine. Xanthosine 5'-phosphate + H2O <=> Xanthosine + Orthophosphate (R02719, EC 3.1.3.5). Catalysed by 5'-nucleotidase: yhcR (CKALI_06335).
* Xanthosine <=> Xanthine. Xanthosine + Orthophosphate <=> Xanthine + alpha-D-Ribose 1-phosphate (R02297, EC 2.4.2.1). Catalysed by purine-nucleoside phosphorylase: deoD (CKALI_03315).
* L-Asparagine <=> L-Aspartate. L-Asparagine + H2O <=> L-Aspartate + Ammonia (R00485, EC 3.5.1.1). Catalysed by L-asparaginase: ansZ (CKALI_07190), ansB (CKALI_07555).
* Sulfate <=> Adenylyl sulfate. ATP + Sulfate <=> Diphosphate + Adenylyl sulfate (R00529, EC 2.7.7.4). Catalysed by sulfate adenylyltransferase subunit 1: cysNC (CKALI_03105); sulfate adenylyltransferase subunit 2: cysD (CKALI_03110).
* L-Asparagine <=> L-Aspartate. ATP + L-Aspartate + L-Glutamine + H2O <=> AMP + Diphosphate + L-Asparagine + L-Glutamate (R00578, EC 6.3.5.4). Catalysed by asparagine synthase (glutamine-hydrolysing): asnB (CKALI_04040), CKALI_06535.
* (S)-Lactate <=> Pyruvate. (S)-Lactate + NAD+ <=> Pyruvate + NADH + H+ (R00703, EC 1.1.1.27). Catalysed by L-lactate dehydrogenase: ldhA (CKALI_00055), ldh (CKALI_09410).
* Ethanol <=> Acetaldehyde. Ethanol + NADP+ <=> Acetaldehyde + NADPH + H+ (R00746, EC 1.1.1.2). Catalysed by alcohol dehydrogenase (NADP+): adhA (CKALI_04735).
* Ethanol <=> Acetaldehyde. Ethanol + NAD+ <=> Acetaldehyde + NADH + H+ (R00754, EC 1.1.1.1). Catalysed by alcohol dehydrogenase, propanol-preferring: adh (CKALI_01395).
* 5-Phosphoribosylamine <=> 5-Phospho-alpha-D-ribose 1-diphosphate. 5-Phosphoribosylamine + Diphosphate + L-Glutamate <=> L-Glutamine + 5-Phospho-alpha-D-ribose 1-diphosphate + H2O (R01072, EC 2.4.2.14). Catalysed by amidophosphoribosyltransferase: purF (CKALI_02100).
* L-Leucine <=> 4-Methyl-2-oxopentanoate. L-Leucine + 2-Oxoglutarate <=> 4-Methyl-2-oxopentanoate + L-Glutamate (R01090, EC 2.6.1.42). Catalysed by branched-chain amino acid aminotransferase: ilvE.
* beta-D-Glucose <=> beta-D-Glucose 6-phosphate. ATP + beta-D-Glucose <=> ADP + beta-D-Glucose 6-phosphate (R01600, EC 2.7.1.2). Catalysed by glucokinase: nagK, glkA.
* beta-D-Glucose <=> beta-D-Glucose 6-phosphate. Polyphosphate + beta-D-Glucose <=> Polyphosphate + beta-D-Glucose 6-phosphate (R02187, EC 2.7.1.63). Catalysed by polyphosphate glucokinase: ppgK (CKALI_06615).
* Apo-[acyl-carrier protein] <=> Acyl-carrier protein. CoA + Apo-[acyl-carrier protein] <=> Adenosine 3',5'-bisphosphate + Acyl-carrier protein (R01625, EC 2.7.8.7). Catalysed by holo-[acyl-carrier protein] synthase: acpS (CKALI_02760); enterobactin synthetase component D / holo-[acyl-carrier protein] synthase: npt.
* alpha-D-Glucose <=> alpha-D-Glucose 6-phosphate. ATP + alpha-D-Glucose <=> ADP + alpha-D-Glucose 6-phosphate (R01786, EC 2.7.1.2). Catalysed by glucokinase: nagK, glkA.
* alpha-D-Glucose <=> alpha-D-Glucose 6-phosphate. Polyphosphate + alpha-D-Glucose <=> Polyphosphate + alpha-D-Glucose 6-phosphate (R02189, EC 2.7.1.63). Catalysed by polyphosphate glucokinase: ppgK.
* N-Acetylornithine <=> N-Acetyl-L-glutamate 5-semialdehyde. N-Acetylornithine + 2-Oxoglutarate <=> N-Acetyl-L-glutamate 5-semialdehyde + L-Glutamate (R02283, EC 2.6.1.11). Catalysed by acetylornithine/N-succinyldiaminopimelate aminotransferase: argD (CKALI_05180).
* (S)-3-Hydroxybutanoyl-CoA <=> Crotonoyl-CoA. (S)-3-Hydroxybutanoyl-CoA <=> Crotonoyl-CoA + H2O (R03026, EC 4.2.1.150, 4.2.1.17). Catalysed by enoyl-CoA hydratase: echA1 (CKALI_01230); short-chain-enoyl-CoA hydratase: paaF (CKALI_11915).
* (S)-2-Methylbutanoyl-CoA <=> 2-Methylbut-2-enoyl-CoA. (S)-2-Methylbutanoyl-CoA + Acceptor <=> 2-Methylbut-2-enoyl-CoA + Reduced acceptor (R03172, EC 1.3.8.5). Catalysed by short-chain 2-methylacyl-CoA dehydrogenase: acdA (CKALI_08480).
* 5-Phosphoribosylamine <=> 5'-Phosphoribosylglycinamide. ATP + 5-Phosphoribosylamine + Glycine <=> ADP + Orthophosphate + 5'-Phosphoribosylglycinamide (R04144, EC 6.3.4.13). Catalysed by phosphoribosylamine---glycine ligase: purD (CKALI_02030).
* 5'-Phosphoribosylglycinamide <=> 5'-Phosphoribosyl-N-formylglycinamide. 10-Formyltetrahydrofolate + 5'-Phosphoribosylglycinamide <=> Tetrahydrofolate + 5'-Phosphoribosyl-N-formylglycinamide (R04325, EC 2.1.2.2). Catalysed by phosphoribosylglycinamide formyltransferase 1: purN (CKALI_08530).
* 5'-Phosphoribosyl-N-formylglycinamide <=> 2-(Formamido)-N1-(5'-phosphoribosyl)acetamidine. ATP + 5'-Phosphoribosyl-N-formylglycinamide + L-Glutamine + H2O <=> ADP + Orthophosphate + 2-(Formamido)-N1-(5'-phosphoribosyl)acetamidine + L-Glutamate (R04463, EC 6.3.5.3). Catalysed by phosphoribosylformylglycinamidine synthase: purL (CKALI_08835).
* 2-(Formamido)-N1-(5'-phosphoribosyl)acetamidine <=> Aminoimidazole ribotide. ATP + 2-(Formamido)-N1-(5'-phosphoribosyl)acetamidine <=> ADP + Orthophosphate + Aminoimidazole ribotide (R04208, EC 6.3.3.1). Catalysed by phosphoribosylformylglycinamidine cyclo-ligase: purM (CKALI_02105).
* Aminoimidazole ribotide <=> 5-Carboxyamino-1-(5-phospho-D-ribosyl)imidazole. ATP + Aminoimidazole ribotide + HCO3- <=> ADP + Orthophosphate + 5-Carboxyamino-1-(5-phospho-D-ribosyl)imidazole (R07404, EC 6.3.4.18). Catalysed by 5-(carboxyamino)imidazole ribonucleotide synthase: purK (CKALI_09355).
* 5-Carboxyamino-1-(5-phospho-D-ribosyl)imidazole <=> 1-(5-Phospho-D-ribosyl)-5-amino-4-imidazolecarboxylate (R07405, EC 5.4.99.18). Catalysed by 5-(carboxyamino)imidazole ribonucleotide mutase: purE (CKALI_09350).
* 1-(5-Phospho-D-ribosyl)-5-amino-4-imidazolecarboxylate <=> 1-(5'-Phosphoribosyl)-5-amino-4-(N-succinocarboxamide)-imidazole. ATP + 1-(5-Phospho-D-ribosyl)-5-amino-4-imidazolecarboxylate + L-Aspartate <=> ADP + Orthophosphate + 1-(5'-Phosphoribosyl)-5-amino-4-(N-succinocarboxamide)-imidazole (R04591, EC 6.3.2.6). Catalysed by phosphoribosylaminoimidazole-succinocarboxamide synthase: purC (CKALI_02050).
* 1-(5'-Phosphoribosyl)-5-amino-4-(N-succinocarboxamide)-imidazole <=> 1-(5'-Phosphoribosyl)-5-amino-4-imidazolecarboxamide. 1-(5'-Phosphoribosyl)-5-amino-4-(N-succinocarboxamide)-imidazole <=> Fumarate + 1-(5'-Phosphoribosyl)-5-amino-4-imidazolecarboxamide (R04559, EC 4.3.2.2). Catalysed by adenylosuccinate lyase: purB (CKALI_02045).
* 1-(5'-Phosphoribosyl)-5-amino-4-imidazolecarboxamide <=> 1-(5'-Phosphoribosyl)-5-formamido-4-imidazolecarboxamide. 10-Formyltetrahydrofolate + 1-(5'-Phosphoribosyl)-5-amino-4-imidazolecarboxamide <=> Tetrahydrofolate + 1-(5'-Phosphoribosyl)-5-formamido-4-imidazolecarboxamide (R04560, EC 2.1.2.3). Catalysed by phosphoribosylaminoimidazolecarboxamide formyltransferase / IMP cyclohydrolase: purH.
* 5'-Phosphoribosylglycinamide <=> 5'-Phosphoribosyl-N-formylglycinamide. Formate + ATP + 5'-Phosphoribosylglycinamide <=> ADP + Orthophosphate + 5'-Phosphoribosyl-N-formylglycinamide (R06974, EC 6.3.1.21). Catalysed by phosphoribosylglycinamide formyltransferase 2: purT (CKALI_01530).
* (2S,3S)-3-Hydroxy-2-methylbutanoyl-CoA <=> 2-Methylbut-2-enoyl-CoA. (2S,3S)-3-Hydroxy-2-methylbutanoyl-CoA <=> 2-Methylbut-2-enoyl-CoA + H2O (R04204, EC 4.2.1.17). Catalysed by enoyl-CoA hydratase: echA1.
* 2-Octaprenyl-6-methoxy-1,4-benzoquinone <=> 2-Octaprenyl-3-methyl-6-methoxy-1,4-benzoquinone. 2-Octaprenyl-6-methoxy-1,4-benzoquinone + S-Adenosyl-L-methionine <=> 2-Octaprenyl-3-methyl-6-methoxy-1,4-benzoquinone + S-Adenosyl-L-homocysteine (R04990). Catalysed by demethylmenaquinone methyltransferase / 2-methoxy-6-polyprenyl-1,4-benzoquinol methylase: ubiE3.
* Very-long-chain acyl-CoA <=> Very-long-chain alpha-carboxyacyl-CoA. ATP + Very-long-chain acyl-CoA + HCO3- <=> ADP + Orthophosphate + Very-long-chain alpha-carboxyacyl-CoA (R13256, EC 6.4.1.-). Catalysed by acetyl-CoA/propionyl-CoA/long-chain acyl-CoA carboxylase, biotin carboxylase, biotin carboxyl carrier protein: accC; propionyl-CoA/long-chain acyl-CoA carboxylase carboxyl transferase subunit: accD3, accD4.
* Trehalose mycolic-beta-ketoester <=> Trehalose monomycolate. Trehalose monomycolate + NADP+ <=> Trehalose mycolic-beta-ketoester + NADPH + H+ (R13276). Catalysed by mycolic acid reductase: fabG2 (CKALI_02815).
* Trehalose monomycolate <=> Trehalose dimycolate + alpha,alpha-Trehalose. 2 Trehalose monomycolate <=> alpha,alpha-Trehalose + Trehalose dimycolate (R13277, EC 2.3.1.122). Catalysed by diacylglycerol O-acyltransferase / trehalose O-mycolyltransferase / mycolyltransferase Ag85: fbpA1, fbpC1.
* Links Sinigrin and Sinigrin-6-phosphate. Sinigrin + Protein N(pi)-phospho-L-histidine <=> Sinigrin-6-phosphate + Protein histidine (R13791, EC 2.7.1.-). Catalysed by beta-glucoside PTS system EIICBA component: bglF1 (CKALI_01835).
* UDP-glucose <=> D-Glucose 1-phosphate. UTP + D-Glucose 1-phosphate <=> Diphosphate + UDP-glucose (R00289, EC 2.7.7.9). Catalysed by UTP--glucose-1-phosphate uridylyltransferase: gtaB (CKALI_08335).
* Sucrose <=> D-Fructose. Sucrose + H2O <=> D-Fructose + D-Glucose (R00801, EC 3.2.1.26). Catalysed by beta-fructofuranosidase: scrB (CKALI_07635), sacA (CKALI_07645).
* UDP-glucose <=> alpha,alpha'-Trehalose 6-phosphate. UDP-glucose + alpha-D-Glucose 6-phosphate <=> UDP + alpha,alpha'-Trehalose 6-phosphate (R02737, EC 2.4.1.15). Catalysed by trehalose 6-phosphate synthase: otsA (CKALI_01965).
* alpha,alpha'-Trehalose 6-phosphate <=> alpha,alpha-Trehalose. alpha,alpha'-Trehalose 6-phosphate + H2O <=> alpha,alpha-Trehalose + Orthophosphate (R02778, EC 3.1.3.12). Catalysed by trehalose 6-phosphate phosphatase: otsB (CKALI_01955).
* Enzyme N6-(dihydrolipoyl)lysine + NAD+ <=> Enzyme N6-(lipoyl)lysine + NADH + H+ (R07618, EC 1.8.1.4). Catalysed by dihydrolipoyl dehydrogenase: lpd.
* Sinigrin-6-phosphate + H2O <=> Allyl isothiocyanate + Sulfate + D-Glucose 6-phosphate (R13792, EC 3.2.1.86). Catalysed by 6-phospho-beta-glucosidase: bglH (CKALI_12065).

## Other genes on the map
* ppsA (CKALI_01105): polyketide synthase 13 [K12437]

## Modules complete in this genome
* Valine/isoleucine biosynthesis, pyruvate => valine / 2-oxobutanoate => isoleucine (M00019)
* Cysteine biosynthesis, serine => cysteine (M00021)
* Shikimate pathway, phosphoenolpyruvate + erythrose-4P => chorismate (M00022)
* Tryptophan biosynthesis, chorismate => tryptophan (M00023)
* C10-C20 isoprenoid biosynthesis, bacteria (M00364)
* C10-C20 isoprenoid biosynthesis, archaea (M00365)
* Histidine biosynthesis, PRPP => histidine (M00026)
* Glyoxylate cycle (M00012)
* Threonine biosynthesis, aspartate => homoserine => threonine (M00018)
* C5 isoprenoid biosynthesis, non-mevalonate pathway (M00096)
* Leucine biosynthesis, 2-oxoisovalerate => 2-oxoisocaproate (M00432)
* dTDP-L-Rha biosynthesis, Glc-1P => dTDP-L-Rha (M00793)
